Path2Models BMID000000141140: Naphthalene degradation
Organism: Burkholderia rhizoxinica (strain DSM 19002 / CIP 109453 / HKI 454)
2 reactions and 2 genes.
The model assigns no subsystems; reactions are grouped by the KEGG pathway of their KEGG reaction, so a group may be only a fragment of its pathway. Arrows are two-way because the pipeline did not curate directions.

1. 1-hydroxymethylnaphthalene:NAD+ oxidoreductase (MNXR16994_i), EC 1.1.1.1
   H(+) + NADH(2-) + 1-naphthaldehyde ⇌ (1-naphthyl)methanol + NAD(+)  (intracellular)
   Genes: RBRH_00012 or RBRH_01957

2. (2-naphthyl)methanol:NAD+ oxidoreductase (MNXR12173_i), EC 1.1.1.1, 1.1.1.90
   H(+) + NADH(2-) + 2-naphthaldehyde ⇌ (2-naphthyl)methanol + NAD(+)  (intracellular)
   Genes: RBRH_00012 or RBRH_01957

Genes: RBRH_00012, RBRH_01957